Gut microbiome atlas model msp_0878: Arginine and proline metabolism
Organism: Bifidobacterium gallinarum == saeculare  (metagenomic species pangenome msp_0878)
21 reactions.
The model file names no subsystems; reactions are grouped by the subsystem or pathway that their identifiers have in BiGG, VMH, KEGG or MetaCyc, so a group may be only a fragment of its pathway.

1. L-Arginine carboxy-lyase (rxn00405), EC 4.1.1.19
   L-Arginine + H+ → CO2 + Agmatine  (cytosol)

2. N-Carbamoylputrescine amidohydrolase (rxn00853), EC 3.5.1.53
   H2O + 2 H+ + N-Carbamoylputrescine → CO2 + NH3 + Putrescine  (cytosol)

3. Acetyl-CoA:alkane-alpha,omega-diamine N-acetyltransferase (rxn00855), EC 2.3.1.57
   Acetyl-CoA + Putrescine → CoA + H+ + N-Acetylputrescine  (cytosol)

4. putrescine:2-oxoglutarate aminotransferase (rxn00856), EC 2.6.1.29, 2.6.1.82
   2-Oxoglutarate + Putrescine ⇌ L-Glutamate + 4-Aminobutanal  (cytosol)

5. ATP:L-glutamate 5-phosphotransferase (rxn00179), EC 2.7.2.11
   ATP + L-Glutamate + H+ ⇌ ADP + L-Glutamyl 5-phosphate  (cytosol)

6. L-Glutamate-5-semialdehyde:NADP+ 5-oxidoreductase (phosphorylationg) (rxn02373), EC 1.2.1.41
   NADP + Phosphate + L-Glutamate5-semialdehyde ⇌ NADPH + L-Glutamyl 5-phosphate  (cytosol)

7. N2-Acetyl-L-ornithine:L-glutamate N-acetyltransferase (rxn01636), EC 2.3.1.35
   L-Glutamate + N-Acetylornithine ⇌ Ornithine + N-Acetyl-L-glutamate  (cytosol)

8. L-Ornithine carboxy-lyase (rxn00470), EC 4.1.1.17
   Ornithine + H+ → CO2 + Putrescine  (cytosol)

9. Carbamoyl-phosphate:L-ornithine carbamoyltransferase (rxn01019), EC 2.1.3.3
   Ornithine + Carbamoylphosphate → Phosphate + 2 H+ + Citrulline  (cytosol)

10. ATP:N-acetyl-L-glutamate 5-phosphotransferase (rxn01917), EC 2.7.2.8
   ATP + H+ + N-Acetyl-L-glutamate ⇌ ADP + n-acetylglutamyl-phosphate  (cytosol)

11. N-Acetyl-L-glutamate-5-semialdehyde:NADP+ 5-oxidoreductase (rxn02465), EC 1.2.1.38
   NADP + Phosphate + 2-Acetamido-5-oxopentanoate ⇌ NADPH + n-acetylglutamyl-phosphate  (cytosol)

12. N2-Acetyl-L-ornithine:2-oxoglutarate aminotransferase (rxn01637), EC 2.6.1.11
   2-Oxoglutarate + N-Acetylornithine ⇌ L-Glutamate + 2-Acetamido-5-oxopentanoate  (cytosol)

13. 4-Aminobutyraldehyde:NAD+ oxidoreductase (rxn01459), EC 1.2.1.3
   H2O + NADP + 4-Aminobutanal → NADPH + 2 H+ + GABA  (cytosol)

14. L-Histidine:4-aminobutanoate ligase (AMP-forming) (rxn01463), EC 6.3.2.11
   ATP + L-Histidine + GABA → PPi + AMP + Homocarnosine  (cytosol)

15. alpha-Aminobutyryl histidine hydrolase (rxn01464), EC 3.4.13.3
   H2O + Homocarnosine ⇌ L-Histidine + GABA  (cytosol)

16. 4-aminobutanal:NAD+ 1-oxidoreductase (rxn01851), EC 1.2.1.19, 1.2.1.3
   H2O + NAD + 4-Aminobutanal → NADH + 2 H+ + GABA  (cytosol)

17. L-Proline:NAD+ 5-oxidoreductase (rxn00929), EC 1.5.1.2
   NAD + L-Proline ⇌ NADH + H+ + 1-Pyrroline-5-carboxylate  (cytosol)

18. L-Proline:NADP+ 5-oxidoreductase (rxn00931), EC 1.5.1.2
   NADP + L-Proline ⇌ NADPH + H+ + 1-Pyrroline-5-carboxylate  (cytosol)

19. trans-4-Hydroxy-L-proline:NAD+ 5-oxidoreductase (rxn02356), EC 1.5.1.2, 1.5.1.12
   NAD + trans-4-Hydroxy-L-proline ⇌ NADH + H+ + 3-Hydroxy-L-1-pyrroline-5-carboxylate  (cytosol)

20. trans-4-Hydroxy-L-proline:NADP+ 5-oxidoreductase (rxn02358), EC 1.5.1.2, 1.5.1.12
   NADP + trans-4-Hydroxy-L-proline ⇌ NADPH + H+ + 3-Hydroxy-L-1-pyrroline-5-carboxylate  (cytosol)

21. N4-Acetylaminobutanal:NAD+ oxidoreductase (rxn03423), EC 1.2.1.3
   H2O + NAD + N4-Acetylaminobutanal → NADH + 2 H+ + 4-Acetamidobutanoate  (cytosol)